One subsystem of B22L (wtscott31/megasphaera-mjr8396c-gem), a genome-scale metabolic model of an organism or community that the file does not name: 18 reactions and 1 gene.

reaction | equation | compartment | EC | gene rule | PMID
Tryptamine:oxygen oxidoreductase(deaminating)(flavin-containing) | H2O + O2 + Tryptamine -> NH3 + H2O2 + Indoleacetaldehyde | cytosol | 1.4.3.4 | NZ_CP007443_1_168 | -
Tyramine:oxygen oxidoreductase(deaminating)(flavin-containing) | H2O + O2 + Tyramine -> NH3 + H2O2 + 4-Hydroxyphenylacetaldehyde | cytosol | 1.4.3.4 | NZ_CP007443_1_168 | -
Aminoacetone:oxygen oxidoreductase(deaminating)(flavin-containing) | H2O + O2 + Aminoacetone -> NH3 + H2O2 + 2-Oxopropanal | cytosol | 1.4.3.4 | NZ_CP007443_1_168 | -
4-[(1R)-2-Amino-1-hydroxyethyl]-1,2-benzenediol:oxygen oxidoreductase(deaminating)(flavin-containing) | H2O + O2 + Arterenol -> NH3 + H2O2 + 3,4-Dihydroxymandelaldehyde | cytosol | 1.4.3.4 | NZ_CP007443_1_168 | -
Phenethylamine:oxygen oxidoreductase (deaminating) | H2O + O2 + Phenethylamine -> NH3 + H2O2 + alpha-Tolualdehyde | cytosol | 1.4.3.4 | NZ_CP007443_1_168 | -
5-Hydroxytryptamine:oxygen oxidoreductase(deaminating)(flavin-containing) | H2O + O2 + Serotonin -> NH3 + H2O2 + 5-Hydroxyindoleacetaldehyde | cytosol | 1.4.3.4 | NZ_CP007443_1_168 | -
4-[(1R)-1-Hydroxy-2-(methylamino)ethyl]-1,2-benzenediol:oxygen oxidoreductase(deaminating)(flavin-containing) | H2O + O2 + L-Adrenaline -> H2O2 + Methanamine + 3,4-Dihydroxymandelaldehyde | cytosol | 1.4.3.4 | NZ_CP007443_1_168 | -
N-Acetylputrescine:oxygen oxidoreductase(deaminating)(flavin-containing) | H2O + O2 + N-Acetylputrescine -> NH3 + H2O2 + N4-Acetylaminobutanal | cytosol | 1.4.3.4 | NZ_CP007443_1_168 | -
4-(2-Aminoethyl)-1,2-benzenediol:oxygen oxidoreductase(deaminating)(flavin-containing) | H2O + O2 + Dopamine -> NH3 + H2O2 + Protocatechuatealdehyde | cytosol | 1.4.3.4 | NZ_CP007443_1_168 | -
N-Methylhistamine:oxygen oxidoreductase (deaminating) (copper-containing) | H2O + O2 + 3-Methylhistamine -> NH3 + H2O2 + Methylimidazoleacetaldehyde | cytosol | 1.4.3.4 | NZ_CP007443_1_168 | -
3-Methoxytyramine:oxygen oxidoreductase (deaminating) (copper-containing) | H2O + O2 + 3-Methoxytyramine -> NH3 + H2O2 + 3-Methoxy-4-hydroxyphenylacetaldehyde | cytosol | 1.4.3.4 | NZ_CP007443_1_168 | -
L-Normetanephrine:oxygen oxidoreductase (deaminating) (copper-containing) | H2O + O2 + L-Normetanephrine -> NH3 + H2O2 + 3-Methoxy-4-hydroxyphenylglycolaldehyde | cytosol | 1.4.3.4 | NZ_CP007443_1_168 | -
L-Metanephrine:oxygen oxidoreductase (deaminating) (flavin-containing) | H2O + O2 + L-Metanephrine -> H2O2 + Methanamine + 3-Methoxy-4-hydroxyphenylglycolaldehyde | cytosol | 1.4.3.4 | NZ_CP007443_1_168 | -
3-Hydroxykynurenamine:oxygen oxidoreductase(deaminating)(flavin-containing) | O2 + 3-Hydroxykynurenamine -> NH3 + H2O2 + Quinoline-4,8-diol | cytosol | 1.4.3.4 | NZ_CP007443_1_168 | -
5-Hydroxykynurenamine:oxygen oxidoreductase(deaminating)(flavin-containing) | O2 + 5-Hydroxykynurenamine -> NH3 + H2O2 + Quinoline-4,6-diol | cytosol | 1.4.3.4 | NZ_CP007443_1_168 | -
didemethylcitalopram:oxygen oxidoreductase(deaminating)(flavin-containing) | H2O + O2 + Didemethylcitalopram -> NH3 + H2O2 + Citalopram aldehyde | cytosol | 1.4.3.4 | NZ_CP007443_1_168 | -
Citalopram:oxygen oxidoreductase(deaminating)(flavin-containing) | H2O + O2 + Citalopram -> H2O2 + Citalopram aldehyde + (CH3)2NH | cytosol | 1.4.3.4 | NZ_CP007443_1_168 | -
Demethylcitalopram:oxygen oxidoreductase(deaminating)(flavin-containing) | H2O + O2 + Demethylcitalopram -> H2O2 + Methanamine + Citalopram aldehyde | cytosol | 1.4.3.4 | NZ_CP007443_1_168 | -

Subsystem: L-tryptophan degradation VI (via tryptamine)